biotin biosynthesis from 8-amino-7-oxononanoate II in an organism or community that the file does not name
Subsystem of 1_base (AuReMe/MeneVal), a genome-scale metabolic model of an organism or community that the file does not name. It holds 3 reactions and 3 genes.

1. Putative dethiobiotin synthetase (DETHIOBIOTIN-SYN-RXN)
   (7R,8S)-diaminononanoate + CO2 + ATP -> dethiobiotin + phosphate + ADP + 3 H+  (cytosol)
   Genes: (c1984) or (c0858)

2. Biotin synthase (RXN-17472)
   S-adenosyl-L-methionine + a sulfurated + dethiobiotin + 2 a reduced [2Fe-2S] ferredoxin + H+ -> an unsulfurated + 4,5-secobiotin + 5'-deoxyadenosine + L-methionine + 2 an oxidized [2Fe-2S] ferredoxin  (cytosol)
   Genes: c0855

3. Biotin synthase (RXN-17473)
   S-adenosyl-L-methionine + 4,5-secobiotin -> biotin + 5'-deoxyadenosine + L-methionine + H+  (cytosol)
   Genes: c0855

Genes: c1984, c0858, c0855